One subsystem of EMBL GEMs Clostridium bolteae 90A9, a genome-scale metabolic model of Clostridium bolteae 90A9: 11 reactions and 4 genes.
The model file names no subsystems; reactions are grouped by the subsystem or pathway that their identifiers have in BiGG, VMH, KEGG or MetaCyc, so a group may be only a fragment of its pathway.

reaction | equation | compartment | EC | gene rule | PMID
Murein D,D-carboxypeptidase (murein5p3p) (periplasm) | H2O + Two linked disacharide pentapeptide and tripeptide murein units (uncrosslinked, middle of chain) -> D-Alanine + Two linked disacharide tetrapeptide and tripeptide murein units (uncrosslinked, middle of chain) | periplasm | 3.4.16.4 | HMPREF1085_RS21620 | -
Murein L,D-carboxypeptidase (murein4p3p) (periplasm) | H2O + Two linked disacharide tetrapeptide and tripeptide murein units (uncrosslinked, middle of chain) -> D-Alanine + Two linked disacharide tripeptide murein units (uncrosslinked, middle of chain) | periplasm | 3.4.17.13 | - | -
Murein polymerizing transglycosylase | 2 Undecaprenyl-diphospho-N-acetylmuramoyl-(N-acetylglucosamine)-L-ala-D-glu-meso-2,6-diaminopimeloyl-D-ala-D-ala [cytosol] -> 2 H+ [cytosol] + 2 Undecaprenyl diphosphate [cytosol] + Two linked disacharide pentapeptide murein units (uncrosslinked, middle of chain) [periplasm] | several | - | HMPREF1085_RS03125 or HMPREF1085_RS22185 | -
Murein crosslinking transpeptidase 1A:(A2pm->D-ala) (periplasm) | Two linked disacharide pentapeptide murein units (uncrosslinked, middle of chain) -> D-Alanine + Two disacharide linked murein units, pentapeptide crosslinked tetrapeptide (A2pm->D-ala) (middle of chain) | periplasm | - | HMPREF1085_RS05535 or HMPREF1085_RS22185 | -
Murein D,D-carboxypeptidase (murein5px4p) (periplasm) | H2O + Two disacharide linked murein units, pentapeptide crosslinked tetrapeptide (A2pm->D-ala) (middle of chain) -> D-Alanine + Two disacharide linked murein units, tetrapeptide corsslinked tetrapeptide (A2pm->D-ala) (middle of chain) | periplasm | 3.4.16.4 | HMPREF1085_RS21620 | -
Murein crosslinking transpeptidase 1B:(A2pm->A2pm) (periplasm) | Two linked disacharide pentapeptide murein units (uncrosslinked, middle of chain) -> D-Alanyl-D-alanine + Two disacharide linked murein units, pentapeptide corsslinked tripeptide (A2pm->A2pm) (middle of chain) | periplasm | - | HMPREF1085_RS05535 or HMPREF1085_RS22185 | -
Murein D,D-carboxypeptidase (murein5p5p) (periplasm) | H2O + Two linked disacharide pentapeptide murein units (uncrosslinked, middle of chain) -> D-Alanine + Two linked disacharide pentapeptide and tetrapeptide murein units (uncrosslinked, middle of chain) | periplasm | 3.4.16.4 | HMPREF1085_RS21620 | -
Murein D,D-carboxypeptidase (murein5p4p) (periplasm) | H2O + Two linked disacharide pentapeptide and tetrapeptide murein units (uncrosslinked, middle of chain) -> D-Alanine + Two linked disacharide tetrapeptide murein units (uncrosslinked, middle of chain) | periplasm | 3.4.16.4 | HMPREF1085_RS21620 | -
Murein polymerizing transglycosylase 2 (three linked units) | Undecaprenyl-diphospho-N-acetylmuramoyl-(N-acetylglucosamine)-L-ala-D-glu-meso-2,6-diaminopimeloyl-D-ala-D-ala [cytosol] + Two linked disacharide pentapeptide murein units (uncrosslinked, middle of chain) [periplasm] -> H+ [cytosol] + Undecaprenyl diphosphate [cytosol] + Three linked disacharide pentapeptide murein units (uncrosslinked, middle of chain) [periplasm] | several | - | HMPREF1085_RS22185 | -
Murein crosslinking transpeptidase 1A:(A2pm->D-ala) (periplasm) | Three linked disacharide pentapeptide murein units (uncrosslinked, middle of chain) -> 2 D-Alanine + Three disacharide linked murein units (pentapeptide crosslinked tetrapeptide (A2pm->D-ala) tetrapeptide corsslinked tetrapeptide (A2pm->D-ala)) (middle of chain) | periplasm | - | HMPREF1085_RS05535 or HMPREF1085_RS22185 | -
Murein D,D-carboxypeptidase (murein5px4px4p) (periplasm) | H2O + Three disacharide linked murein units (pentapeptide crosslinked tetrapeptide (A2pm->D-ala) tetrapeptide corsslinked tetrapeptide (A2pm->D-ala)) (middle of chain) -> D-Alanine + Three disacharide linked murein units (tetrapeptide crosslinked tetrapeptide (A2pm->D-ala) & tetrapeptide corsslinked tetrapeptide (A2pm->D-ala)) (middle of chain) | periplasm | 3.4.16.4 | HMPREF1085_RS21620 | -

Genes: HMPREF1085_RS05535, HMPREF1085_RS22185, HMPREF1085_RS21620, HMPREF1085_RS03125

Subsystem: Murein Biosynthesis